One subsystem of 490.259 (emmamglass/ProbioticsAndWomensHealth), a genome-scale metabolic model of Neisseria sicca: 10 reactions and 13 genes.
The model file names no subsystems; reactions are grouped by the subsystem or pathway that their identifiers have in BiGG, VMH, KEGG or MetaCyc, so a group may be only a fragment of its pathway.
Gene identifiers with a prefix, such as nmj:NM96_01620, appear to be sequence matches in KEGG and can belong to other species.

1. Phosphoribosyladenosine Triphosphate:Pyrophosphate Phosphoribosyltransferase, EC 2.4.2.17
   ATP + PRPP => Phosphoribosyl-ATP + PPi + H+  (cytosol)
   Genes: nmj:NM96_01620 or nsi:A6J88_09625

2. Phosphoribosyl-Atp Pyrophosphatase, EC 3.6.1.31
   H2O + Phosphoribosyl-ATP => PPi + 2 H+ + Phosphoribosyl-AMP  (cytosol)
   Genes: nsi:A6J88_13220 or vff:VITFI_CDS0187

3. 1-(5-phospho-D-ribosyl)-AMP 1,6-hydrolase, EC 3.5.4.19
   Phosphoribosyl-AMP + H2O <=> phosphoribosylformiminoaicar-phosphate  (cytosol)
   Genes: nsi:A6J88_13225 or vff:VITFI_CDS0187

4. 1-(5-Phosphoribosyl)-5-[(5-Phosphoribosylamino)Methylideneamino]Imidazole-4-Carboxamide Ketol-Isomerase, EC 5.3.1.16
   phosphoribosylformiminoaicar-phosphate <=> phosphoribulosylformimino-AICAR-phosphate  (cytosol)
   Genes: nmj:NM96_07630

5. GLUTAMIDOTRANS-RXN, EC 2.4.2.-, 4.1.3.-, 4.3.2.10
   phosphoribulosylformimino-AICAR-phosphate + L-Glutamine => D-erythro-imidazol-glycerol-phosphate + L-Glutamate + H+ + AICAR  (cytosol)
   Genes: rsy:RSUY_05230 or nsi:A6J88_13245 or nmj:NM96_07620

6. 5-Amino-2-oxopentanoate:2-oxoglutarate aminotransferase, EC 2.6.1.9
   L-Glutamate + imidazole acetol-phosphate <=> L-histidinol-phosphate + 2-Oxoglutarate  (cytosol)
   Genes: nmj:NM96_09180

7. D-erythro-1-(Imidazol-4-yl)glycerol 3-phosphate hydro-lyase, EC 4.2.1.19
   D-erythro-imidazol-glycerol-phosphate => imidazole acetol-phosphate + H2O  (cytosol)
   Genes: nsi:A6J88_01005

8. Histidinol dehydrogenase, EC 1.1.1.23
   L-Histidinol + NAD <=> NADH + H+ + L-Histidinal  (cytosol)
   Genes: nsi:A6J88_06980

9. Histidinal dehydrogenase, EC 1.1.1.23
   L-Histidinal + H2O + NAD <=> L-Histidine + NADH + 2 H+  (cytosol)
   Genes: nsi:A6J88_06980

10. Imidazole acetaldehyde:NAD+ oxidoreductase, EC 1.2.1.3
   Imidazole acetaldehyde + H2O + NAD <=> 4-Imidazoleacetate + NADH + 2 H+  (cytosol)
   Genes: nsi:A6J88_06175

Subsystem: Histidine metabolism